Biosynthesis of nucleotide sugars - Brachybacterium saurashtrense
KEGG pathway bsau01250
Organism: Brachybacterium saurashtrense (Prokaryotes > Bacteria > Actinomycetota > Brachybacterium)
Derived from the reference map by orthology, which does not show that the pathway is active here.
Class: Pathway map

UDP-MurNAc biosynthesis, Fru-6P => UDP-MurNAc (module M00995, complete in this genome):
(1) D-Fructose 6-phosphate => D-Glucosamine 6-phosphate. L-Glutamine + D-Fructose 6-phosphate <=> L-Glutamate + D-Glucosamine 6-phosphate (R00768, EC 2.6.1.16). Catalysed by glutamine---fructose-6-phosphate transaminase (isomerizing): glmS (DWV08_09095).
(2) D-Glucosamine 6-phosphate => alpha-D-Glucosamine 1-phosphate. alpha-D-Glucosamine 1-phosphate <=> D-Glucosamine 6-phosphate (R02060, EC 5.4.2.10). Catalysed by phosphoglucosamine mutase: DWV08_09105.
(3) alpha-D-Glucosamine 1-phosphate => N-Acetyl-alpha-D-glucosamine 1-phosphate. Acetyl-CoA + alpha-D-Glucosamine 1-phosphate <=> CoA + N-Acetyl-alpha-D-glucosamine 1-phosphate (R05332, EC 2.3.1.157). Catalysed by bifunctional UDP-N-acetylglucosamine pyrophosphorylase / glucosamine-1-phosphate N-acetyltransferase: DWV08_04060.
(4) N-Acetyl-alpha-D-glucosamine 1-phosphate => UDP-N-acetyl-alpha-D-glucosamine. UTP + N-Acetyl-alpha-D-glucosamine 1-phosphate <=> Diphosphate + UDP-N-acetyl-alpha-D-glucosamine (R00416, EC 2.7.7.23). Catalysed by bifunctional UDP-N-acetylglucosamine pyrophosphorylase / glucosamine-1-phosphate N-acetyltransferase: DWV08_04060.
(5) UDP-N-acetyl-alpha-D-glucosamine => UDP-N-acetyl-3-(1-carboxyvinyl)-D-glucosamine. Phosphoenolpyruvate + UDP-N-acetyl-alpha-D-glucosamine <=> UDP-N-acetyl-3-(1-carboxyvinyl)-D-glucosamine + Orthophosphate (R00660, EC 2.5.1.7). Catalysed by UDP-N-acetylglucosamine 1-carboxyvinyltransferase: DWV08_06230, murA (DWV08_06690).
(6) UDP-N-acetyl-3-(1-carboxyvinyl)-D-glucosamine => UDP-N-acetylmuramate. UDP-N-acetylmuramate + NAD+ <=> UDP-N-acetyl-3-(1-carboxyvinyl)-D-glucosamine + NADH + H+ (R03191, EC 1.3.1.98). Catalysed by UDP-N-acetylmuramate dehydrogenase: DWV08_08135. Alternatively: UDP-N-acetylmuramate + NADP+ <=> UDP-N-acetyl-3-(1-carboxyvinyl)-D-glucosamine + NADPH + H+ (R03192, EC 1.3.1.98). Catalysed by UDP-N-acetylmuramate dehydrogenase: DWV08_08135.

UDP-Glc biosynthesis, Glc => UDP-Glc (module M00549, complete in this genome):
(1) alpha-D-Glucose => alpha-D-Glucose 6-phosphate. ATP + alpha-D-Glucose <=> ADP + alpha-D-Glucose 6-phosphate (R01786, EC 2.7.1.2). Catalysed by glucokinase: DWV08_01430, DWV08_04610. Alternatively: Polyphosphate + alpha-D-Glucose <=> Polyphosphate + alpha-D-Glucose 6-phosphate (R02189, EC 2.7.1.63). Catalysed by polyphosphate glucokinase: DWV08_05785.
(2) alpha-D-Glucose 6-phosphate => D-Glucose 1-phosphate. D-Glucose 1-phosphate <=> alpha-D-Glucose 6-phosphate (R00959, EC 5.4.2.2). Catalysed by phosphoglucomutase: DWV08_00990.
(3) D-Glucose 1-phosphate => UDP-glucose. UTP + D-Glucose 1-phosphate <=> Diphosphate + UDP-glucose (R00289, EC 2.7.7.9). Catalysed by UTP--glucose-1-phosphate uridylyltransferase: DWV08_06155.

dTDP-L-Rha biosynthesis, Glc-1P => dTDP-L-Rha (module M00793, complete in this genome):
(1) D-Glucose 1-phosphate => dTDP-glucose. dTTP + D-Glucose 1-phosphate <=> Diphosphate + dTDP-glucose (R02328, EC 2.7.7.24). Catalysed by glucose-1-phosphate thymidylyltransferase: DWV08_11755, rfbA (DWV08_15320).
(2) dTDP-glucose => dTDP-4-oxo-6-deoxy-D-glucose. dTDP-glucose <=> dTDP-4-oxo-6-deoxy-D-glucose + H2O (R06513, EC 4.2.1.46). Catalysed by dTDP-glucose 4,6-dehydratase: rfbB (DWV08_15325).
(3) dTDP-4-oxo-6-deoxy-D-glucose <=> dTDP-4-dehydro-beta-L-rhamnose (R06514, EC 5.1.3.13). Catalysed by dTDP-4-dehydrorhamnose 3,5-epimerase/reductase: DWV08_15330.
(4) dTDP-4-dehydro-beta-L-rhamnose => dTDP-L-rhamnose. dTDP-L-rhamnose + NADP+ <=> dTDP-4-dehydro-beta-L-rhamnose + NADPH + H+ (R02777, EC 1.1.1.133). Catalysed by dTDP-4-dehydrorhamnose 3,5-epimerase/reductase: DWV08_15330.

GDP-Man biosynthesis, Fru-6P => GDP-Man (module M01000, complete in this genome):
(1) D-Fructose 6-phosphate <=> D-Mannose 6-phosphate. D-Mannose 6-phosphate <=> D-Fructose 6-phosphate (R00772, EC 5.3.1.8). Catalysed by mannose-6-phosphate isomerase: manA (DWV08_15465).
(2) D-Mannose 6-phosphate <=> D-Mannose 1-phosphate (R01818, EC 5.4.2.8). Catalysed by phosphomannomutase: DWV08_07815, DWV08_08040.
(3) D-Mannose 1-phosphate => GDP-mannose. GTP + D-Mannose 1-phosphate <=> Diphosphate + GDP-mannose (R00885, EC 2.7.7.13). Catalysed by mannose-1-phosphate guanylyltransferase: DWV08_08090.

UDP-ManNAcA biosynthesis, UDP-GlcNAc => UDP-ManNAcA (module M01014, complete in this genome):
(1) UDP-N-acetyl-alpha-D-glucosamine <=> UDP-N-acetyl-D-mannosamine (R00420, EC 5.1.3.14). Catalysed by UDP-N-acetylglucosamine 2-epimerase (non-hydrolysing): DWV08_07920, DWV08_11665.
(2) UDP-N-acetyl-D-mannosamine => UDP-N-acetyl-D-mannosaminouronate. UDP-N-acetyl-D-mannosamine + 2 NAD+ + H2O <=> UDP-N-acetyl-D-mannosaminouronate + 2 NADH + 2 H+ (R03317, EC 1.1.1.336). Catalysed by UDP-N-acetyl-D-mannosaminuronic acid dehydrogenase: DWV08_11640.

UDP-Galf biosynthesis, UDP-Glc => UDP-Galf (module M01004, complete in this genome):
(1) UDP-glucose <=> UDP-alpha-D-galactose (R00291, EC 5.1.3.2). Catalysed by UDP-glucose 4-epimerase: galE (DWV08_01875).
(2) UDP-alpha-D-galactose <=> UDP-alpha-D-galactofuranose (R00505, EC 5.4.99.9). Catalysed by UDP-galactopyranose mutase: glf (DWV08_07870).

Further reactions:
* UDP-N-acetyl-2-amino-2-deoxy-D-glucuronate => UDP-2-acetamido-2-deoxy-alpha-D-ribo-hex-3-uluronate. UDP-N-acetyl-2-amino-2-deoxy-D-glucuronate + NAD+ <=> UDP-2-acetamido-2-deoxy-alpha-D-ribo-hex-3-uluronate + NADH + H+ (R10140, EC 1.1.1.335). Catalysed by UDP-N-acetyl-2-amino-2-deoxyglucuronate dehydrogenase: DWV08_15020.
* UDP-2-acetamido-3-amino-2,3-dideoxy-alpha-D-glucuronate => UDP-2,3-diacetamido-2,3-dideoxy-alpha-D-glucuronate. Acetyl-CoA + UDP-2-acetamido-3-amino-2,3-dideoxy-alpha-D-glucuronate <=> CoA + UDP-2,3-diacetamido-2,3-dideoxy-alpha-D-glucuronate (R10100, EC 2.3.1.201). Catalysed by UDP-2-acetamido-3-amino-2,3-dideoxy-glucuronate N-acetyltransferase: DWV08_07965.
* 1,6-Anhydro-N-acetyl-beta-muramate => N-Acetylmuramic acid 6-phosphate. ATP + 1,6-Anhydro-N-acetyl-beta-muramate + H2O <=> ADP + N-Acetylmuramic acid 6-phosphate (R12755, EC 2.7.1.170). Catalysed by anhydro-N-acetylmuramic acid kinase: DWV08_10500.
* UDP-glucose => UDP-glucuronate. UDP-glucose + H2O + 2 NAD+ <=> UDP-glucuronate + 2 NADH + 2 H+ (R00286, EC 1.1.1.22). Catalysed by UDPglucose 6-dehydrogenase: DWV08_11000.
* alpha-D-Galactose => alpha-D-Galactose 1-phosphate. ATP + alpha-D-Galactose <=> ADP + alpha-D-Galactose 1-phosphate (R01092, EC 2.7.1.6). Catalysed by galactokinase: galK (DWV08_09510).
* D-Glucose 1-phosphate => ADP-glucose. ATP + D-Glucose 1-phosphate <=> Diphosphate + ADP-glucose (R00948, EC 2.7.7.27). Catalysed by glucose-1-phosphate adenylyltransferase: glgC (DWV08_05430).
* alpha-D-Glucose 6-phosphate <=> D-Fructose 6-phosphate (R13199, EC 5.3.1.9). Catalysed by glucose-6-phosphate isomerase: DWV08_02795.
* UDP-glucose => UDP-6-sulfoquinovose. UDP-glucose + Sulfite <=> UDP-6-sulfoquinovose + H2O (R05775, EC 3.13.1.1). Catalysed by UDP-sulfoquinovose synthase: DWV08_11155.
* UDP-L-arabinose <=> UDP-L-arabinofuranose (R09009, EC 5.4.99.9). Catalysed by UDP-galactopyranose mutase: glf.
* D-Fructose => D-Fructose 6-phosphate. ATP + D-Fructose <=> ADP + D-Fructose 6-phosphate (R00760, EC 2.7.1.4). Catalysed by fructokinase: DWV08_08980.
* N-Acetyl-D-galactosamine => N-Acetyl-alpha-D-galactosamine 1-phosphate. N-Acetyl-D-galactosamine + ATP <=> N-Acetyl-alpha-D-galactosamine 1-phosphate + ADP (R08967, EC 2.7.1.157). Catalysed by N-acetylgalactosamine kinase: DWV08_11750.

Modules complete in this genome:
* UDP-Glc biosynthesis, Glc => UDP-Glc (M00549)
* dTDP-L-Rha biosynthesis, Glc-1P => dTDP-L-Rha (M00793)
* UDP-GlcNAc biosynthesis, prokaryotes, Fru-6P => UDP-GlcNAc (M00909)
* UDP-MurNAc biosynthesis, Fru-6P => UDP-MurNAc (M00995)
* UDP-ManNAcA biosynthesis, UDP-GlcNAc => UDP-ManNAcA (M01014)
* UDP-Galf biosynthesis, UDP-Glc => UDP-Galf (M01004)
* GDP-Man biosynthesis, Fru-6P => GDP-Man (M01000)
